Alanine, aspartate and glutamate metabolism in Gardnerella vaginalis
Subsystem of 2702.191 (emmamglass/PATHGENN), a genome-scale metabolic model of Gardnerella vaginalis. It holds 10 reactions and 13 genes.
The model file names no subsystems; reactions are grouped by the subsystem or pathway that their identifiers have in BiGG, VMH, KEGG or MetaCyc, so a group may be only a fragment of its pathway.
Gene identifiers with a prefix, such as gvg:HMPREF0421_20588, appear to be sequence matches in KEGG and can belong to other species.

1. ARGSS (rxn27717_c), EC 6.3.4.5
   Citrulline + ATP + L-Aspartate → PPi + AMP + 2 H+ + L-Argininosuccinate  (cytosol)
   Genes: gvg:HMPREF0421_20588

2. 2-(Nomega-L-arginino)succinate arginine-lyase (fumarate-forming) (rxn27716_c), EC 4.3.2.1
   L-Argininosuccinate ⇌ L-Arginine + Fumarate  (cytosol)
   Genes: gvh:HMPREF9231_0962

3. (S)-1-Pyrroline-5-Carboxylate:Nad+ Oxidoreductase (rxn00503_c), EC 1.5.1.12
   1-Pyrroline-5-carboxylate + 2 H2O + NAD → NADH + L-Glutamate + H+  (cytosol)

4. Glutamate-Ammonia Ligase (rxn19836_c), EC 6.3.1.2
   ATP + NH3 + L-Glutamate → ADP + Phosphate + L-Glutamine + H+  (cytosol)
   Genes: gvg:HMPREF0421_20521 or gvg:HMPREF0421_20432

5. GLUN (rxn30680_c), EC 3.5.1.2, 3.5.1.38, 6.3.5.4
   H2O + L-Glutamine → NH3 + L-Glutamate  (cytosol)
   Genes: gvg:HMPREF0421_20757 or gvh:HMPREF9231_0806 or haxi:HAALTHF_04080n

6. ALT (rxn38029_c), EC 2.6.1.2
   2-Oxoglutarate + L-Alanine ⇌ Pyruvate + L-Glutamate  (cytosol)
   Genes: gvg:HMPREF0421_20798 or gvh:HMPREF9231_0108

7. GOGAT (rxn27889_c), EC 1.4.1.13
   NADP + 2 L-Glutamate ⇌ NADPH + 2-Oxoglutarate + L-Glutamine + H+  (cytosol)
   Genes: pho:PH0876 or dps:DP0632

8. Glutamate Dehydrogenase 2 (rxn27887_c), EC 1.4.1.3, 1.4.1.4
   H2O + NADP + L-Glutamate ⇌ NADPH + NH3 + 2-Oxoglutarate + H+  (cytosol)
   Genes: pho:PH0876 or dps:DP0632

9. 2-oxoglutarate-glutamate aminotransferase (rxn30355_c), EC 2.6.1.1
   2-Oxoglutarate + L-Aspartate ⇌ L-Glutamate + Oxaloacetate  (cytosol)
   Genes: gvh:HMPREF9231_1230

10. Glucosamine--Fructose-6-Phosphate Aminotransferase (Isomerizing) (rxn32371_c), EC 2.6.1.16
   L-Glutamine + D-fructose-6-phosphate ⇌ L-Glutamate + D-Glucosamine phosphate  (cytosol)
   Genes: gvh:HMPREF9231_0647

Genes: gvg:HMPREF0421_20521, gvg:HMPREF0421_20432, gvh:HMPREF9231_0962, gvg:HMPREF0421_20757, gvh:HMPREF9231_0806, haxi:HAALTHF_04080n, gvg:HMPREF0421_20798, gvh:HMPREF9231_0108, pho:PH0876, dps:DP0632, gvg:HMPREF0421_20588, gvh:HMPREF9231_1230, gvh:HMPREF9231_0647